# Valine, leucine and isoleucine degradation - Helicobacter pylori 2017
KEGG pathway hpq00280
Organism: Helicobacter pylori 2017 (Prokaryotes > Bacteria > Campylobacterota > Helicobacter)
Genes are placed on KEGG's reference pathway by orthology. The organism may not use every step.
Only part of this genome's gene assignments is listed here.
Class: Metabolism > Amino acid metabolism

## Reactions
* L-Leucine <=> 4-Methyl-2-oxopentanoate. L-Leucine + 2-Oxoglutarate <=> 4-Methyl-2-oxopentanoate + L-Glutamate (R01090, EC 2.6.1.42). Catalysed by branched-chain amino acid aminotransferase: ilvE (hp2017_1402).
* Acetyl-CoA <=> Acetoacetyl-CoA. 2 Acetyl-CoA <=> CoA + Acetoacetyl-CoA (R00238, EC 2.3.1.9). Catalysed by acetyl-CoA C-acetyltransferase: hp2017_0684.
* (S)-3-Hydroxyisobutyrate <=> (S)-Methylmalonate semialdehyde. (S)-3-Hydroxyisobutyrate + NAD+ <=> (S)-Methylmalonate semialdehyde + NADH + H+ (R05066, EC 1.1.1.31). Catalysed by 3-hydroxyisobutyrate dehydrogenase: hp2017_0630.
* Acetoacetate <=> Acetoacetyl-CoA. Succinyl-CoA + Acetoacetate <=> Succinate + Acetoacetyl-CoA (R00410, EC 2.8.3.5). Catalysed by 3-oxoacid CoA-transferase subunit A: hp2017_0683; 3-oxoacid CoA-transferase subunit B: hp2017_0682.
* L-Valine <=> 3-Methyl-2-oxobutanoic acid. L-Valine + 2-Oxoglutarate <=> 3-Methyl-2-oxobutanoic acid + L-Glutamate (R01214, EC 2.6.1.42). Catalysed by branched-chain amino acid aminotransferase: ilvE.
* L-Isoleucine <=> (S)-3-Methyl-2-oxopentanoic acid. L-Isoleucine + 2-Oxoglutarate <=> (S)-3-Methyl-2-oxopentanoic acid + L-Glutamate (R02199, EC 2.6.1.42). Catalysed by branched-chain amino acid aminotransferase: ilvE.
